Inositol phosphate metabolism in Bacteroides vulgatus ERR1203951
Subsystem of AGORA2 Bacteroides vulgatus ERR1203951, a genome-scale metabolic model of Bacteroides vulgatus ERR1203951, version 2.01. It holds 4 reactions and 2 genes.

reaction | equation | compartment | EC | gene rule | PMID
Myo-inositol-1-phosphate isomerase | 1D-myo-inositol 1-phosphate(2-) <-> D-Glucose 6-phosphate | cytosol | 5.5.1.4 | ERR1203951.contigs.RAST.CDS.4746 | -
Myo-Inositol 1-Phosphatase | H2O + 1D-myo-inositol 1-phosphate(2-) -> myo-inositol + phosphate | cytosol | 3.1.3.25 | ERR1203951.contigs.RAST.CDS.3226 | -
Myo-Inositol 3-Phosphatase | H2O + 1D-myo-inositol 3-phosphate(2-) -> myo-inositol + phosphate | cytosol | 3.1.3.25 | ERR1203951.contigs.RAST.CDS.3226 | -
Myo-Inositol 4-Phosphatase | H2O + 1D-myo-inositol 4-phosphate(2-) -> myo-inositol + phosphate | cytosol | 3.1.3.25 | ERR1203951.contigs.RAST.CDS.3226 | -

Genes: ERR1203951.contigs.RAST.CDS.4746, ERR1203951.contigs.RAST.CDS.3226